AGORA2 Escherichia coli STEC 94C, a genome-scale metabolic model of Escherichia coli STEC 94C: subsystems with one or two reactions

1. 3-Hydroxypropionyl-CoA hydro-lyase
   3-hydroxypropanoyl-CoA(4-) ⇌ H2O + acryloyl-CoA(4-)  (cytosol)
   Genes: BC19_RS13425 or BC19_RS22380
Subsystem: Carbon fixation pathways in prokaryotes

1. 3-oxoadipyl-CoA thiolase, EC 2.3.1.174
   CoA + 3-Oxoadipyl-CoA → Acetyl-CoA + Succinyl-CoA  (cytosol)
Subsystem: Benzoate degradation

1. 4-Nitrophenyl phosphate phosphohydrolase, EC 3.1.3.1, 3.1.3.2, 3.1.3.41
   4-nitrophenyl phosphate(2-) + H2O → H+ + phosphate + 4-Hydroxynitrobenzene, p-Nitrophenol  (cytosol)
   Genes: BC19_RS02065
2. Acylamide aminohydrolase, EC 3.5.1.4
   Benzamide + H2O → benzoate + Ammonium  (cytosol)
   Genes: BC19_RS01400
Subsystem: Aminobenzoate degradation

1. Aminobutyraldehyde Dehydrogenase, EC 1.2.1.-, 1.2.1.19, 1.2.1.3
   4-Aminobutanal + H2O + NAD+ → 4-Aminobutanoate + 2 H+ + NADH  (cytosol)
   Genes: BC19_RS08415
2. Aspartate 1-Decarboxylase, EC 4.1.1.11, 4.1.1.15
   L-aspartate + H+ → beta-alanine + CO2  (cytosol)
   Genes: 754083.3.149.peg
Subsystem: Beta-alanine metabolism

1. Benzamide diffusion extracellular to periplasm
   Benzamide [extracellular space] ⇌ Benzamide [periplasm]
Subsystem: Transport, extracellular

1. isochorismatase, EC 3.3.2.1
   H2O + Isochorismate → 2,3-Dihydro-2,3-dihydroxybenzoate + Pyruvate  (cytosol)
   Genes: BC19_RS03410
2. 2,3-dihydro-2,3-dihydroxybenzoate dehydrogenase, EC 1.3.1.28
   2,3-Dihydro-2,3-dihydroxybenzoate + NAD+ ⇌ 2,3-Dihydroxybenzoate + H+ + NADH  (cytosol)
   Genes: BC19_RS03415
Subsystem: Biosynthesis of siderophore group nonribosomal peptides

1. Glucose-1-Phosphate Thymidylyltransferase, EC 2.7.7.24
   dTTP + D-Glucose 1-phosphate + H+ → dTDP-glucose(2-) + Diphosphate  (cytosol)
   Genes: BC19_RS22075 or BC19_RS11785 or BC19_RS01970
2. DTDPglucose 4, 6-Dehydratase, EC 4.2.1.46
   dTDP-glucose(2-) → dTDP-4-dehydro-6-deoxy-alpha-D-glucose(2-) + H2O  (cytosol)
   Genes: BC19_RS11715 or BC19_RS11795 or BC19_RS22070
Subsystem: Nucleotide sugar metabolism

1. B-galactosidase (Lactulose)
   H2O + Lactulose → D-Fructose + D-Galactose  (cytosol)
   Genes: 754083.3.3645_12.peg or 754083.3.377_12.peg
Subsystem: Heparan sulfate degradation

1. glutamyl-tRNA reductase, EC 1.2.1.70
   L-Glutamyl-tRNA(Glu) + H+ + NADPH → L-Glutamate 1-semialdehyde + NADP+ + tRNA (Glu)  (cytosol)
   Genes: BC19_RS07095
2. Glutamyl-tRNA synthetase, EC 6.1.1.17
   ATP + L-glutamate + tRNA (Glu) → AMP + L-Glutamyl-tRNA(Glu) + Diphosphate  (cytosol)
   Genes: BC19_RS13985
Subsystem: tRNA Charging

1. Carboxylic Acid Dissociation, EC 4.2.1.1
   CO2 + H2O ⇌ H+ + Bicarbonate  (cytosol)
   Genes: BC19_RS01870 or BC19_RS00725
Subsystem: Miscellaneous

1. Isopentenyl-Diphosphate D-Isomerase, EC 5.3.3.2
   Isopentenyl diphosphate ⇌ Dimethylallyl diphosphate  (cytosol)
   Genes: BC19_RS16615
Subsystem: Squalene and cholesterol synthesis

1. Inorganic Diphosphatase, EC 3.6.1.1
   H2O + Diphosphate → H+ + 2 phosphate  (cytosol)
   Genes: BC19_RS24715
Subsystem: Oxidative phosphorylation

1. RE1944, EC 2.3.1.65
   ATP + Lipoate ⇌ lipoyl-AMP(1-) + Diphosphate  (cytosol)
   Genes: BC19_RS25450 or BC19_RS25445
Subsystem: Lipoate metabolism

1. Selenophosphate Synthase, EC 2.7.9.3
   ATP + H2O + Selenide → AMP + phosphate + Selenophosphate  (cytosol)
   Genes: BC19_RS10470
Subsystem: Selenoamino acid metabolism

1. Acetyl-CoA:acetoacetyl-CoA transferase, alpha subunit (EC 2.8.3.8), EC 2.8.3.-
   Naphthyl-2-methyl-succinic acid + Succinyl-CoA ⇌ Naphthyl-2-methyl-succinyl-CoA + Succinate  (cytosol)
   Genes: (BC19_RS10095 or BC19_RS17085) and (BC19_RS10095 or BC19_RS17080)
Subsystem: Naphthalene degradation